Organism: Saccharomyces cerevisiae S288C
Source: YMDB

Reactions of these enzymes among the pathway's metabolites:
1. PA(14:0/15:0) + Hydrogen Ion + Cytidine triphosphate => Pyrophosphate + CDP-DG(14:0/15:0); enzyme: Phosphatidate cytidylyltransferase (CDS1), Phosphatidate cytidylyltransferase, mitochondrial (TAM41)
2. CDP-DG(14:0/15:0) + Glycerol 3-phosphate => PGP(14:0/15:0) + Hydrogen Ion + Cytidine monophosphate; enzyme: CDP-diacylglycerol--glycerol-3-phosphate 3-phosphatidyltransferase (PGS1)
3. PGP(14:0/15:0) + Water => Phosphate + PG(14:0/15:0); enzyme: Phosphatidylglycerophosphatase GEP4, mitochondrial (GEP4)
4. PG(14:0/15:0) + CDP-DG(18:0/23:1(11Z)) => Cytidine monophosphate + Hydrogen Ion + CL(14:0/15:0/18:0/23:1(11Z)); enzyme: Cardiolipin synthase (CRD1)
5. CL(14:0/15:0/18:0/23:1(11Z)) => 1-MLCL(0:0/14:0/15:0/18:0); enzyme: Cld1p (N1P9W4)
6. 2-MLCL(14:0/15:0/18:0/0:0) => CL(14:0/15:0/18:0/23:1(11Z)); enzyme: Taz1p (N1NWI7)

Proteins:
Probable 1-acyl-sn-glycerol-3-phosphate acyltransferase (SLC1, YDL052C, P33333); Glycerol-3-phosphate O-acyltransferase 1 (GPT1, YBL011W, P32784); Glycerol-3-phosphate O-acyltransferase 2 (GPT2, YKR067W, P36148); Lysophospholipid acyltransferase (ALE1, YOR175C, Q08548); CDP-diacylglycerol--glycerol-3-phosphate 3-phosphatidyltransferase (PGS1, YCL004W, P25578); Phosphatidate cytidylyltransferase (CDS1, YBR029C, P38221); Cardiolipin synthase (CRD1, YDL142C, Q07560); Lipase 5 (TGL5, YOR081C, Q12043); Lipase 4 (TGL4, YKR089C, P36165); Phosphatidylglycerophosphatase GEP4, mitochondrial (GEP4, YHR100C, P38812); Taz1p (N1NWI7); Cld1p (N1P9W4); Mitochondrial distribution and morphology protein 35 (MDM35, YKL053C-A, O60200); Mitochondrial distribution and morphology protein 10 (MDM10, YAL010C, P18409); Maintenance of mitochondrial morphology protein 1 (MMM1, YLL006W, P41800); Mitochondrial distribution and morphology protein 34 (MDM34, YGL219C, P53083); Phosphatidate cytidylyltransferase, mitochondrial (TAM41, YGR046W, P53230); Protein UPS1, mitochondrial (UPS1, YLR193C, Q05776); Lysophosphatidic acid:oleoyl-CoA acyltransferase 1 (LOA1, YPR139C, Q06508); Mitochondrial distribution and morphology protein 12 (MDM12, YOL009C, Q92328)

Metabolites:
Coenzyme A; Glycerol 3-phosphate; Pyrophosphate; LPA(16:0/0:0); Cytidine triphosphate; Palmityl-CoA; Dihydroxyacetone phosphate; Cytidine monophosphate; NADPH; NADP; hexadec-2-enoyl-CoA; palmitoyl-CoA; hydron; water; phosphate; PA(16:0/16:1(9Z)); CL(14:0/15:0/18:0/23:1(11Z)); 1-MLCL(0:0/14:0/15:0/18:0); 2-MLCL(14:0/15:0/18:0/0:0); CDP-DG(14:0/15:0); CDP-DG(18:0/23:1(11Z)); PA(14:0/15:0); PGP(14:0/15:0); PG(14:0/15:0); Glycerone phosphate

Pathway: Cardiolipin Biosynthesis CL(14:0/15:0/18:0/23:1(11Z)) (PW008760)